One subsystem of Methanospirillum_hungatei_JF-1 (thepanlab/ProStoichiometric), a genome-scale metabolic model of Methanospirillum hungatei: 3 reactions and 2 genes.
The model file names no subsystems; reactions are grouped by the subsystem or pathway that their identifiers have in BiGG, VMH, KEGG or MetaCyc, so a group may be only a fragment of its pathway.

1. Fatty acid  CoA ligase  hexadecanoate, EC 6.2.1.3
   ATP + CoA + Hexadecanoate (n-C16:0) => AMP + Palmitoyl-CoA (n-C16:0CoA) + Diphosphate  (cytosol)
   Genes: WP_011449409.1 or WP_048067918.1

2. Fatty acid  CoA ligase  hexadecenoate
   ATP + CoA + Hexadecenoate (n-C16:1) => AMP + Hexadecenoyl-CoA (n-C16:1CoA) + Diphosphate  (cytosol)
   Genes: WP_011449409.1 or WP_048067918.1

3. Fatty acid  CoA ligase  octadecenoate
   ATP + CoA + Octadecenoate (n-C18:1) => AMP + Octadecenoyl-CoA (n-C18:1CoA) + Diphosphate  (cytosol)
   Genes: WP_011449409.1 or WP_048067918.1

Genes: WP_011449409.1, WP_048067918.1

Subsystem: Fatty acid activation